One subsystem of KBase model GCF_000020985.1, a genome-scale metabolic model of Thermodesulfovibrio yellowstonii DSM 11347: 13 reactions and 10 genes.
The model file names no subsystems; reactions are grouped by the subsystem or pathway that their identifiers have in BiGG, VMH, KEGG or MetaCyc, so a group may be only a fragment of its pathway.

1. ATP:L-aspartate 4-phosphotransferase, EC 2.7.2.4
   ATP + L-Aspartate <=> ADP + 4-Phospho-L-aspartate  (cytosol)
   Genes: THEYE_RS07520
   KEGG R00480

2. L-Aspartate-4-semialdehyde:NADP+ oxidoreductase (phosphorylating), EC 1.2.1.11
   NADPH + H+ + 4-Phospho-L-aspartate => NADP + Phosphate + L-Aspartate4-semialdehyde  (cytosol)
   Genes: THEYE_RS00545
   KEGG R02291

3. L-Homoserine:NAD+ oxidoreductase, EC 1.1.1.3
   NAD + L-Homoserine <=> NADH + H+ + L-Aspartate4-semialdehyde  (cytosol)
   Genes: THEYE_RS09805
   KEGG R01773

4. L-Homoserine:NADP+ oxidoreductase, EC 1.1.1.3
   NADP + L-Homoserine <=> NADPH + H+ + L-Aspartate4-semialdehyde  (cytosol)
   Genes: THEYE_RS09805
   KEGG R01775

5. 3-Phospho-D-glycerate:NAD+ 2-oxidoreductase, EC 1.1.1.95
   NAD + 3-Phosphoglycerate <=> NADH + H+ + 3-Phosphonooxypyruvate  (cytosol)
   Genes: serA
   KEGG R01513

6. ATP:L-homoserine O-phosphotransferase, EC 2.7.1.39
   ATP + L-Homoserine => ADP + H+ + O-Phospho-L-homoserine  (cytosol)
   KEGG R01771

7. O-phospho-L-homoserine phosphate-lyase (adding water;L-threonine-forming), EC 4.2.3.1, 4.2.99.2
   H2O + O-Phospho-L-homoserine => Phosphate + L-Threonine  (cytosol)
   Genes: thrC and thrC
   KEGG R01466

8. L-threonine ammonia-lyase (2-oxobutanoate-forming), EC 4.3.1.19
   L-Threonine => NH3 + 2-Oxobutyrate  (cytosol)
   KEGG R00996

9. L-serine ammonia-lyase, EC 4.2.1.13, 4.3.1.17, 4.3.1.19
   NH3 + Pyruvate => L-Serine  (cytosol)
   KEGG R00220

10. 5,10-Methylenetetrahydrofolate:glycine hydroxymethyltransferase, EC 2.1.2.1
   H2O + Glycine + 5-10-Methylenetetrahydrofolate <=> L-Serine + Tetrahydrofolate  (cytosol)
   Genes: THEYE_RS06850
   KEGG R00945

11. L-serine hydro-lyase [adding 1-C-(indol-3-yl)glycerol 3-phosphate; L-tryptophan and glyceraldehyde-3-phosphate-forming], EC 4.2.1.20
   L-Serine + Indoleglycerol phosphate => H2O + L-Tryptophan + Glyceraldehyde3-phosphate  (cytosol)
   Genes: trpA and trpB
   KEGG R02722

12. S-aminomethyldihydrolipoylprotein:(6S)-tetrahydrofolate aminomethyltransferase (ammonia-forming), EC 2.1.2.10
   Tetrahydrofolate + S-Aminomethyldihydrolipoylprotein => NH3 + 5-10-Methylenetetrahydrofolate + Dihydrolipolprotein  (cytosol)
   Genes: gcvH
   KEGG R04125

13. dihydrolipoylprotein:NAD+ oxidoreductase, EC 1.8.1.4
   NAD + Dihydrolipolprotein <=> NADH + H+ + Lipoylprotein  (cytosol)
   Genes: lpdA or gcvH or gcvH
   KEGG R03815

Genes: lpdA, gcvH, THEYE_RS07520, THEYE_RS06850, THEYE_RS09805, THEYE_RS00545, thrC, serA, trpA, trpB

Subsystem: Glycine, serine and threonine metabolism